One subsystem of Model Exported from COBRA Toolbox (rangel10/tesis-repo), a genome-scale metabolic model of Saccharomyces cerevisiae S288C: 49 reactions and 32 genes.

- Ergosta 5 7 22 24 28 tetraen 3beta ol + H+ + Nicotinamide adenine dinucleotide phosphate - reduced -> Ergosterol + Nicotinamide adenine dinucleotide phosphate in the endoplasmic reticulum. C s24 sterol reductase  endoplamic reticular (EC 1.3.1.71), encoded by ERG4.
- 0.01 Episterol ester yeast specific + H2O -> 0.01 Episterol + H+ + 0.02 Hexadecanoate (n-C16:0) + 0.655 Hexadecenoate (n-C16:1) + 0.01 Hexacosanoate n C260 + 0.03 Octadecanoate (n-C18:0) + 0.27 Octadecenoate (n-C18:1) + 0.015 Tetradecanoate (n-C14:0) in the extracellular space. Episterol ester hydrolase  yeast specific  extracellular, encoded by YEH2.
- 0.01 Ergosterol ester yeast specific + H2O -> 0.01 Ergosterol + H+ + 0.02 Hexadecanoate (n-C16:0) + 0.655 Hexadecenoate (n-C16:1) + 0.01 Hexacosanoate n C260 + 0.03 Octadecanoate (n-C18:0) + 0.27 Octadecenoate (n-C18:1) + 0.015 Tetradecanoate (n-C14:0) in the extracellular space. Ergosterol ester hydrolase  yeast specific  extracellular, encoded by YEH2.
- 0.01 Fecosterol ester yeast specific + H2O -> 0.01 Fecosterol + H+ + 0.02 Hexadecanoate (n-C16:0) + 0.655 Hexadecenoate (n-C16:1) + 0.01 Hexacosanoate n C260 + 0.03 Octadecanoate (n-C18:0) + 0.27 Octadecenoate (n-C18:1) + 0.015 Tetradecanoate (n-C14:0) in the extracellular space. Fecosterol ester hydrolase  yeast specific  extracellular, encoded by YEH2.
- Coenzyme A + R Mevalonate + 2 Nicotinamide adenine dinucleotide phosphate <-> 2 H+ + Hydroxymethylglutaryl CoA + 2 Nicotinamide adenine dinucleotide phosphate - reduced in the cytoplasm. Hydroxymethylglutaryl CoA reductase (EC 1.1.1.34), encoded by HMG2 or HMG1.
- Coenzyme A + H+ + Hydroxymethylglutaryl CoA <-> Acetoacetyl-CoA + Acetyl-CoA + H2O in the cytoplasm. Hydroxymethylglutaryl CoA synthase (EC 2.3.3.10), encoded by ERG13.
- Coenzyme A + H+ + Hydroxymethylglutaryl CoA <-> Acetoacetyl-CoA + Acetyl-CoA + H2O in the mitochondrion. Hydroxymethylglutaryl CoA synthase  mitochondrial (EC 2.3.3.10), encoded by ERG13.
- H2O + 0.01 Lanosterol ester yeast specific -> H+ + 0.02 Hexadecanoate (n-C16:0) + 0.655 Hexadecenoate (n-C16:1) + 0.01 Lanosterol + 0.01 Hexacosanoate n C260 + 0.03 Octadecanoate (n-C18:0) + 0.27 Octadecenoate (n-C18:1) + 0.015 Tetradecanoate (n-C14:0) in the extracellular space. Lanosterol ester hydrolase  yeast specific  extracellular, encoded by YEH2.
- S Squalene 2 3 epoxide -> Lanosterol in the cytoplasm. Lanosterol synthase (EC 5.4.99.7), encoded by ERG7.
- 0.655 Hexadecenoyl-CoA (n-C16:1CoA) + 0.01 Lanosterol + 0.01 Hexacosanoyl CoA n C260CoA + 0.02 Palmitoyl-CoA (n-C16:0CoA) + 0.27 Octadecenoyl-CoA (n-C18:1CoA) + 0.03 Stearoyl-CoA (n-C18:0CoA) + 0.015 Tetradecanoyl-CoA (n-C14:0CoA) -> Coenzyme A + 0.01 Lanosterol ester yeast specific in the cytoplasm. Acyl CoAlanosterol acyltransferase  yeast specific, encoded by ARE1.
- H2O + 0.01 Lanosterol ester yeast specific -> H+ + 0.02 Hexadecanoate (n-C16:0) + 0.655 Hexadecenoate (n-C16:1) + 0.01 Lanosterol + 0.01 Hexacosanoate n C260 + 0.03 Octadecanoate (n-C18:0) + 0.27 Octadecenoate (n-C18:1) + 0.015 Tetradecanoate (n-C14:0) in the cytoplasm. Lanosterol ester hydrolase  yeast specific, encoded by TGL1 or YEH1.
- 2 H+ + Lanosterol + 3 Nicotinamide adenine dinucleotide phosphate - reduced + 3 O2 -> 4 4 dimethylcholesta 8 14 24 trienol + Formate + 4 H2O + 3 Nicotinamide adenine dinucleotide phosphate in the cytoplasm. Cytochrome P450 lanosterol 14 alpha demethylase  NADP, encoded by ERG11 and NCP1.
- 4 4 dimethylcholesta 8 14 24 trienol + H+ + Nicotinamide adenine dinucleotide phosphate - reduced -> 4 4 dimethylzymosterol + Nicotinamide adenine dinucleotide phosphate in the cytoplasm. C 14 sterol reductase, encoded by ERG24.
- 4 4 dimethylzymosterol + 3 H+ + 3 Nicotinamide adenine dinucleotide phosphate - reduced + 3 O2 -> 4 Methylzymosterol intermediate 1 + 4 H2O + 3 Nicotinamide adenine dinucleotide phosphate in the cytoplasm. C 4 sterol methyl oxidase  4 4 dimethylzymosterol, encoded by ERG25.
- 4 Methylzymosterol intermediate 1 + Nicotinamide adenine dinucleotide -> 4 Methylzymosterol intermediate 2 + CO2 + H+ + Nicotinamide adenine dinucleotide - reduced in the cytoplasm. C 3 sterol dehydrogenase  4 methylzymosterol (EC 5.3.3.1), encoded by ERG26.
- 4 Methylzymosterol intermediate 2 + H+ + Nicotinamide adenine dinucleotide phosphate - reduced -> 4 methylzymosterol + Nicotinamide adenine dinucleotide phosphate in the cytoplasm. C 3 sterol keto reductase  4 methylzymosterol (EC 1.1.1.270), encoded by ERG27.
- 4 methylzymosterol + 3 H+ + 3 Nicotinamide adenine dinucleotide phosphate - reduced + 3 O2 -> 4 H2O + 3 Nicotinamide adenine dinucleotide phosphate + Zymosterol intermediate 1 in the cytoplasm. C 4 sterol methyl oxidase  4 methylzymosterol, encoded by ERG25.
- Nicotinamide adenine dinucleotide + Zymosterol intermediate 1 -> CO2 + H+ + Nicotinamide adenine dinucleotide - reduced + Zymosterol intermediate 2 in the cytoplasm. C 3 sterol dehydrogenase  zymosterol (EC 5.3.3.1), encoded by ERG26.
- H+ + Nicotinamide adenine dinucleotide phosphate - reduced + Zymosterol intermediate 2 -> Nicotinamide adenine dinucleotide phosphate + Zymosterol in the cytoplasm. C 3 sterol keto reductase  zymosterol, encoded by ERG27.
- S-Adenosyl-L-methionine + O2 + Zymosterol -> S-Adenosyl-L-homocysteine + Ergosta 5 7 22 24 28 tetraen 3beta ol + 2 H2O + H+ in the cytoplasm. Cholestenol delta isomerase  lumped reaction (EC 5.3.3.5), no gene assigned.
- S-Adenosyl-L-methionine + Zymosterol -> S-Adenosyl-L-homocysteine + Fecosterol + H+ in the cytoplasm. S adenosyl methionine delta 24 sterol c methyltransferase (EC 2.1.1.41), encoded by ERG6.
- Fecosterol -> Episterol in the cytoplasm. C 8 sterol isomerase, encoded by ERG2.
- Episterol + H+ + Nicotinamide adenine dinucleotide phosphate - reduced + O2 -> Ergosta 5 7 24 28 trienol + 2 H2O + Nicotinamide adenine dinucleotide phosphate in the cytoplasm. C 5 sterol desaturase, encoded by ERG3.
- Ergosta 5 7 24 28 trienol + H+ + Nicotinamide adenine dinucleotide phosphate - reduced + O2 -> Ergosta 5 7 22 24 28 tetraen 3beta ol + 2 H2O + Nicotinamide adenine dinucleotide phosphate in the cytoplasm. C 22 sterol desaturase  NADP, encoded by ERG5 and NCP1.
- Ergosta 5 7 24 28 trienol + H+ + Nicotinamide adenine dinucleotide - reduced + O2 -> Ergosta 5 7 22 24 28 tetraen 3beta ol + 2 H2O + Nicotinamide adenine dinucleotide in the cytoplasm. C 22 sterol desaturase  NAD, encoded by (CBR1 and CYB5 and ERG5) or (CYB5 and ERG5 and MCR1).
- 0.01 Episterol + 0.655 Hexadecenoyl-CoA (n-C16:1CoA) + 0.01 Hexacosanoyl CoA n C260CoA + 0.02 Palmitoyl-CoA (n-C16:0CoA) + 0.27 Octadecenoyl-CoA (n-C18:1CoA) + 0.03 Stearoyl-CoA (n-C18:0CoA) + 0.015 Tetradecanoyl-CoA (n-C14:0CoA) -> Coenzyme A + 0.01 Episterol ester yeast specific in the cytoplasm. Acyl CoAepisterol acyltransferase  yeast specific, encoded by ARE1.
- 0.01 Episterol ester yeast specific + H2O -> 0.01 Episterol + H+ + 0.02 Hexadecanoate (n-C16:0) + 0.655 Hexadecenoate (n-C16:1) + 0.01 Hexacosanoate n C260 + 0.03 Octadecanoate (n-C18:0) + 0.27 Octadecenoate (n-C18:1) + 0.015 Tetradecanoate (n-C14:0) in the cytoplasm. Episterol ester hydrolase  yeast specific, encoded by YEH1 or TGL1.
- 0.01 Fecosterol + 0.655 Hexadecenoyl-CoA (n-C16:1CoA) + 0.01 Hexacosanoyl CoA n C260CoA + 0.02 Palmitoyl-CoA (n-C16:0CoA) + 0.27 Octadecenoyl-CoA (n-C18:1CoA) + 0.03 Stearoyl-CoA (n-C18:0CoA) + 0.015 Tetradecanoyl-CoA (n-C14:0CoA) -> Coenzyme A + 0.01 Fecosterol ester yeast specific in the cytoplasm. Acyl CoAfecosterol acyltransferase  yeast specific, encoded by ARE1.
- 0.01 Fecosterol ester yeast specific + H2O -> 0.01 Fecosterol + H+ + 0.02 Hexadecanoate (n-C16:0) + 0.655 Hexadecenoate (n-C16:1) + 0.01 Hexacosanoate n C260 + 0.03 Octadecanoate (n-C18:0) + 0.27 Octadecenoate (n-C18:1) + 0.015 Tetradecanoate (n-C14:0) in the cytoplasm. Fecosterol ester hydrolase  yeast specific, encoded by TGL1 or YEH1.
- 0.655 Hexadecenoyl-CoA (n-C16:1CoA) + 0.01 Hexacosanoyl CoA n C260CoA + 0.02 Palmitoyl-CoA (n-C16:0CoA) + 0.27 Octadecenoyl-CoA (n-C18:1CoA) + 0.03 Stearoyl-CoA (n-C18:0CoA) + 0.015 Tetradecanoyl-CoA (n-C14:0CoA) + 0.01 Zymosterol -> Coenzyme A + 0.01 Zymosterol ester yeast specific in the cytoplasm. Acyl CoAzymosterol acyltransferase  yeast specific, encoded by ARE1.
- H2O + 0.01 Zymosterol ester yeast specific -> H+ + 0.02 Hexadecanoate (n-C16:0) + 0.655 Hexadecenoate (n-C16:1) + 0.01 Hexacosanoate n C260 + 0.03 Octadecanoate (n-C18:0) + 0.27 Octadecenoate (n-C18:1) + 0.015 Tetradecanoate (n-C14:0) + 0.01 Zymosterol in the cytoplasm. Zymosterol ester hydrolase  yeast specific, encoded by TGL1 or YEH1.
- 2 H+ + Lanosterol + 3 Nicotinamide adenine dinucleotide - reduced + 3 O2 -> 4 4 dimethylcholesta 8 14 24 trienol + Formate + 4 H2O + 3 Nicotinamide adenine dinucleotide in the cytoplasm. Cytochrome P450 lanosterol 14 alpha demethylase  NAD, encoded by (CYB5 and ERG11 and MCR1) or (CBR1 and CYB5 and ERG11).
- ATP + R Mevalonate -> R 5 Phosphomevalonate + ADP + H+ in the cytoplasm. Mevalonate kinase  atp (EC 2.7.1.36), encoded by ERG12.
- R 5 Phosphomevalonate + ATP -> R 5 Diphosphomevalonate + ADP in the cytoplasm. Phosphomevalonate kinase (EC 2.7.4.2), encoded by ERG8.
- R 5 Diphosphomevalonate + ATP -> ADP + CO2 + Isopentenyl diphosphate + Phosphate in the cytoplasm. Diphosphomevalonate decarboxylase (EC 4.1.1.33), encoded by MVD1.
- Dimethylallyl diphosphate + Isopentenyl diphosphate -> Geranyl diphosphate + Diphosphate in the cytoplasm. Dimethylallyltranstransferase (EC 2.5.1.1), encoded by ERG20.
- Geranyl diphosphate + Isopentenyl diphosphate -> Farnesyl diphosphate + Diphosphate in the cytoplasm. Geranyltranstransferase (EC 2.5.1.10), encoded by ERG20.
- Farnesyl diphosphate + Isopentenyl diphosphate -> Geranylgeranyl diphosphate + Diphosphate in the cytoplasm. Farnesyltranstransferase (EC 2.5.1.29), encoded by BTS1.
- 2 Farnesyl diphosphate + H+ + Nicotinamide adenine dinucleotide phosphate - reduced -> 2 Diphosphate + Nicotinamide adenine dinucleotide phosphate + Squalene in the cytoplasm. Squalene synthase (EC 2.5.1.21), encoded by ERG9.
- Isopentenyl diphosphate <-> Dimethylallyl diphosphate in the cytoplasm. Isopentenyl-diphosphate D-isomerase (EC 5.3.3.2), encoded by IDI1.
- CTP + R Mevalonate -> R 5 Phosphomevalonate + CDP + H+ in the cytoplasm. Mevalonate kinase  ctp (EC 2.7.1.36), encoded by ERG12.
- GTP + R Mevalonate -> R 5 Phosphomevalonate + GDP + H+ in the cytoplasm. Mevalonate kinase  gtp (EC 2.7.1.36), encoded by ERG12.
- R Mevalonate + UTP -> R 5 Phosphomevalonate + H+ + UDP in the cytoplasm. Mevalonate kinase  utp (EC 2.7.1.36), encoded by ERG12.
- H+ + O2 + Nicotinamide adenine dinucleotide phosphate - reduced + Squalene -> S Squalene 2 3 epoxide + H2O + Nicotinamide adenine dinucleotide phosphate in the endoplasmic reticulum. Squalene epoxidase  endoplasmic reticular  NADP (EC 1.14.13.132, 1.14.14.17, 1.14.99.7), encoded by ERG1 and NCP1.
- H+ + O2 + Nicotinamide adenine dinucleotide - reduced + Squalene -> S Squalene 2 3 epoxide + H2O + Nicotinamide adenine dinucleotide in the endoplasmic reticulum. Squalene epoxidase  endoplasmic reticular  NAD, encoded by (CBR1 and CYB5 and ERG1) or (CYB5 and ERG1 and MCR1).
- H2O + 0.01 Zymosterol ester yeast specific -> H+ + 0.02 Hexadecanoate (n-C16:0) + 0.655 Hexadecenoate (n-C16:1) + 0.01 Hexacosanoate n C260 + 0.03 Octadecanoate (n-C18:0) + 0.27 Octadecenoate (n-C18:1) + 0.015 Tetradecanoate (n-C14:0) + 0.01 Zymosterol in the extracellular space. Zymosterol ester hydrolase  yeast specific  extracellular, encoded by YEH2.
- 0.01 Ergosterol + 0.655 Hexadecenoyl-CoA (n-C16:1CoA) + 0.01 Hexacosanoyl CoA n C260CoA + 0.02 Palmitoyl-CoA (n-C16:0CoA) + 0.27 Octadecenoyl-CoA (n-C18:1CoA) + 0.03 Stearoyl-CoA (n-C18:0CoA) + 0.015 Tetradecanoyl-CoA (n-C14:0CoA) -> Coenzyme A + 0.01 Ergosterol ester yeast specific in the cytoplasm. Acyl CoAergosterol acyltransferase  yeast specific, encoded by ARE1 or ARE2.
- 0.01 Ergosterol ester yeast specific + H2O -> 0.01 Ergosterol + H+ + 0.02 Hexadecanoate (n-C16:0) + 0.655 Hexadecenoate (n-C16:1) + 0.01 Hexacosanoate n C260 + 0.03 Octadecanoate (n-C18:0) + 0.27 Octadecenoate (n-C18:1) + 0.015 Tetradecanoate (n-C14:0) in the cytoplasm. Ergosterol ester hydrolase  yeast specific, encoded by TGL1 or YEH1.
- Ergosterol + UDPglucose -> Ergosterol 3 beta D glucoside + H+ + UDP in the cytoplasm. UDP glucoseergosterol glucosyltransferase (EC 2.4.1.173), encoded by ATG26.

Subsystem: Sterol Metabolism